Cardiolipin Biosynthesis CL(20:5(5Z,8Z,11Z,14Z,17Z)/18:0/20:2(11Z,14Z)/22:5(4Z,7Z,10Z,13Z,16Z)) (SMP0319139)

Organism: Mus musculus
Category: Metabolite Pathway / Metabolic

Summary:
Cardiolipin (CL) is an important component of the inner mitochondrial membrane where it constitutes about 20% of the total lipid composition. It is essential for the optimal function of numerous enzymes that are involved in mitochondrial energy metabolism (Wikipedia). Cardiolipin biosynthesis occurs mainly in the mitochondria, but there also exists an alternative synthesis route for CDP-diacylglycerol that takes place in the endoplasmic reticulum. This second route may supplement this pathway. All membrane-localized enzymes are coloured dark green in the image. First, dihydroxyacetone phosphate (or glycerone phosphate) from glycolysis is used by the cytosolic enzyme glycerol-3-phosphate dehydrogenase [NAD(+)] to synthesize sn-glycerol 3-phosphate. Second, the mitochondrial outer membrane enzyme glycerol-3-phosphate acyltransferase esterifies an acyl-group to the sn-1 position of sn-glycerol 3-phosphate to form 1-acyl-sn-glycerol 3-phosphate (lysophosphatidic acid or LPA). Third, the enzyme 1-acyl-sn-glycerol-3-phosphate acyltransferase converts LPA into phosphatidic acid (PA or 1,2-diacyl-sn-glycerol 3-phosphate) by esterifying an acyl-group to the sn-2 position of the glycerol backbone. PA is then transferred to the inner mitochondrial membrane to continue cardiolipin synthesis. Fourth, magnesium-dependent phosphatidate cytidylyltransferase catalyzes the conversion of PA into CDP-diacylglycerol. Fifth, CDP-diacylglycerol--glycerol-3-phosphate 3-phosphatidyltransferase synthesizes phosphatidylglycerophosphate (PGP). Sixth, phosphatidylglycerophosphatase and protein-tyrosine phosphatase dephosphorylates PGP to form phosphatidylglycerol (PG). Last, cardiolipin synthase catalyzes the synthesis of cardiolipin by transferring a phosphatidyl group from a second CDP-diacylglycerol to PG. It requires a divalent metal cation cofactor.

Proteins:
Glycerol-3-phosphate dehydrogenase [NAD(+)], cytoplasmic (Gpd1, P13707); Glycerol-3-phosphate dehydrogenase [NAD(+)], cytoplasmic (Gpd1, Q5DTS5); 1-Acyl-sn-glycerol-3-phosphate acyltransferase epsilon (Agpat5, Q9D1E8); 1-acyl-sn-glycerol-3-phosphate acyltransferase epsilon (Agpat5, Q8CGN6); Phosphatidate cytidylyltransferase 2 (Cds2, Q99L43); Phosphatidate cytidylyltransferase 2 (Cds2, Q6NSU1); CDP-diacylglycerol--glycerol-3-phosphate 3-phosphatidyltransferase, mitochondrial (Pgs1, Q8BHF7); CDP-diacylglycerol--glycerol-3-phosphate 3-phosphatidyltransferase, mitochondrial (Pgs1, Q8R4R7); Phosphatidylglycerophosphatase and protein-tyrosine phosphatase 1 (Ptpmt1, Q66GT5); Phosphatidylglycerophosphatase and protein-tyrosine phosphatase 1 (Ptpmt1, Q9D622); Glycerol-3-phosphate acyltransferase; Cardiolipin synthase

Genes in the diagram:
Gpam, Crls1

Metabolites:
Coenzyme A; Cytidine monophosphate; Cytidine triphosphate; Dihydroxyacetone phosphate; Eicosapentaenoyl-CoA; Glycerol 3-phosphate; Hydrogen Ion; LysoPA(20:5(5Z,8Z,11Z,14Z,17Z)/0:0); NAD; NADH; PA(20:5(5Z,8Z,11Z,14Z,17Z)/18:0); PG(16:0/16:0); Phosphate; Pyrophosphate; Stearoyl-CoA; Water

Reactions among these elements:
1. Dihydroxyacetone phosphate + NADH => Glycerol 3-phosphate + NAD; enzyme: Glycerol-3-phosphate dehydrogenase [NAD(+)], cytoplasmic (Gpd1)
2. Eicosapentaenoyl-CoA + Glycerol 3-phosphate => Coenzyme A + LysoPA(20:5(5Z,8Z,11Z,14Z,17Z)/0:0); enzyme: Glycerol-3-phosphate acyltransferase (Gpam)

References:
PMID 3027100, PMID 3755721, PMID 3015943, PMID 1721057, PMID 16682971, PMID 16141072